NT5020 (franciscozorrilla/melanie_screen_GEMs): Galactose metabolism
Organism: an organism or community that the file does not name
5 reactions.
The model file names no subsystems; reactions are grouped by the subsystem or pathway that their identifiers have in BiGG, VMH, KEGG or MetaCyc, so a group may be only a fragment of its pathway.

reaction | equation | compartment | EC | gene rule | PMID
6PGALSZ: 6-phospho-beta-galactosidase | H2O + Lactose-6-phosphate -> D-Glucose + D-Galactose 6-phosphate | cytosol | - | - | -
GAL6PI: Galactose-6-phosphate isomerase | D-Galactose 6-phosphate <-> D-Tagatose 6-phosphate | cytosol | - | - | -
GALT: Galactose 1 phosphate uridylyltransferase | Alpha-D-Galactose 1-phosphate + H+ + UTP <-> Diphosphate + UDPgalactose | cytosol | 2.7.7.64 | - | -
GLCAASE3: Beta-glucuronidase (tryptophanyl) | H2O + Tryptophanyl-beta-D-glucuronide -> D-Glucuronate + H+ + L-Tryptophan | cytosol | - | - | -
GLCURT: Glucuronosyltransferase (tryptophanyl) | L-Tryptophan + UDP-D-glucuronate <-> UDP + Tryptophanyl-beta-D-glucuronide | cytosol | - | - | -